Pathway: Metabolic pathways - Megamonas funiformis (part 2 of 5)
KEGG pathway mfun01100
Organism: Megamonas funiformis (Prokaryotes > Bacteria > other Bacillota > Megamonas)
Derived from the reference map by orthology, which does not show that the pathway is active here.

Tryptophan biosynthesis, chorismate => tryptophan (module M00023, complete in this genome)
4. 1-(2-Carboxyphenylamino)-1-deoxy-D-ribulose 5-phosphate <=> Indoleglycerol phosphate. 1-(2-Carboxyphenylamino)-1-deoxy-D-ribulose 5-phosphate <=> Indoleglycerol phosphate + CO2 + H2O (R03508, EC 4.1.1.48). Catalysed by indole-3-glycerol phosphate synthase / phosphoribosylanthranilate isomerase: trpCF.
5. Indoleglycerol phosphate <=> L-Tryptophan. L-Serine + Indoleglycerol phosphate <=> L-Tryptophan + D-Glyceraldehyde 3-phosphate + H2O (R02722, EC 4.2.1.20). Catalysed by tryptophan synthase alpha chain: GXM21_12345; tryptophan synthase beta chain: trpB (GXM21_12350).

Threonine biosynthesis, aspartate => homoserine => threonine (module M00018, complete in this genome)
1. L-Aspartate <=> 4-Phospho-L-aspartate. Reaction R00480 (GXM21_06665), as in step 1 of module M00527.
2. 4-Phospho-L-aspartate <=> L-Aspartate 4-semialdehyde. Reaction R02291 (GXM21_03275), as in step 2 of module M00527.
3. L-Aspartate 4-semialdehyde <=> L-Homoserine. L-Homoserine + NAD+ <=> L-Aspartate 4-semialdehyde + NADH + H+ (R01773, EC 1.1.1.3). Catalysed by homoserine dehydrogenase: GXM21_09000. Alternatively: L-Homoserine + NADP+ <=> L-Aspartate 4-semialdehyde + NADPH + H+ (R01775, EC 1.1.1.3). Catalysed by homoserine dehydrogenase: GXM21_09000.
4. L-Homoserine <=> O-Phospho-L-homoserine. ATP + L-Homoserine <=> ADP + O-Phospho-L-homoserine (R01771, EC 2.7.1.39). Catalysed by homoserine kinase: GXM21_08995.
5. O-Phospho-L-homoserine <=> L-Threonine. O-Phospho-L-homoserine + H2O <=> L-Threonine + Orthophosphate (R01466, EC 4.2.3.1). Catalysed by threonine synthase: GXM21_01280, GXM21_06670.

Ornithine biosynthesis, glutamate => ornithine (module M00028, complete in this genome)
1. L-Glutamate <=> N-Acetyl-L-glutamate. Acetyl-CoA + L-Glutamate <=> CoA + N-Acetyl-L-glutamate (R00259, EC 2.3.1.1). Catalysed by amino-acid N-acetyltransferase: GXM21_05385; glutamate N-acetyltransferase / amino-acid N-acetyltransferase: argJ (GXM21_01860).
2. N-Acetyl-L-glutamate <=> N-Acetyl-L-glutamate 5-phosphate. ATP + N-Acetyl-L-glutamate <=> ADP + N-Acetyl-L-glutamate 5-phosphate (R02649, EC 2.7.2.8). Catalysed by acetylglutamate kinase: argB (GXM21_01855).
3. N-Acetyl-L-glutamate 5-phosphate <=> N-Acetyl-L-glutamate 5-semialdehyde. N-Acetyl-L-glutamate 5-semialdehyde + Orthophosphate + NADP+ <=> N-Acetyl-L-glutamate 5-phosphate + NADPH + H+ (R03443, EC 1.2.1.38). Catalysed by N-acetyl-gamma-glutamyl-phosphate reductase: GXM21_01865.
4. N-Acetyl-L-glutamate 5-semialdehyde <=> N-Acetylornithine. N-Acetylornithine + 2-Oxoglutarate <=> N-Acetyl-L-glutamate 5-semialdehyde + L-Glutamate (R02283, EC 2.6.1.11). Catalysed by acetylornithine/N-succinyldiaminopimelate aminotransferase: GXM21_01850.
5. N-Acetylornithine <=> L-Ornithine. N-Acetylornithine + L-Glutamate <=> L-Ornithine + N-Acetyl-L-glutamate (R02282, EC 2.3.1.35). Catalysed by glutamate N-acetyltransferase / amino-acid N-acetyltransferase: argJ.

Guanine ribonucleotide biosynthesis, IMP => GDP,GTP (module M00050, complete in this genome)
1. IMP <=> Xanthosine 5'-phosphate. IMP + NAD+ + H2O <=> Xanthosine 5'-phosphate + NADH + H+ (R01130, EC 1.1.1.205). Catalysed by IMP dehydrogenase: GXM21_03475.
2. Xanthosine 5'-phosphate <=> GMP. ATP + Xanthosine 5'-phosphate + Ammonia <=> AMP + Diphosphate + GMP (R01230, EC 6.3.5.2). Catalysed by GMP synthase (glutamine-hydrolysing): guaA (GXM21_03360). Alternatively: ATP + Xanthosine 5'-phosphate + L-Glutamine + H2O <=> AMP + Diphosphate + GMP + L-Glutamate (R01231, EC 6.3.5.2). Catalysed by GMP synthase (glutamine-hydrolysing): guaA.
3. GMP <=> GDP. ATP + GMP <=> ADP + GDP (R00332, EC 2.7.4.8). Catalysed by guanylate kinase: gmk (GXM21_06710).
4. GDP <=> GTP. ATP + GDP <=> ADP + GTP (R00330, EC 2.7.4.6). Catalysed by nucleoside-diphosphate kinase: ndk (GXM21_03645).

Pyrimidine ribonucleotide biosynthesis, UMP => UDP/UTP,CDP/CTP (module M00052, complete in this genome)
1. UMP <=> UDP. ATP + UMP <=> ADP + UDP (R00158, EC 2.7.4.22). Catalysed by uridylate kinase: GXM21_04180.
2. UDP <=> UTP. ATP + UDP <=> ADP + UTP (R00156, EC 2.7.4.6). Catalysed by nucleoside-diphosphate kinase: ndk.
3. UTP <=> CTP. ATP + UTP + Ammonia <=> ADP + Orthophosphate + CTP (R00571, EC 6.3.4.2). Catalysed by CTP synthase: GXM21_02850. Alternatively: ATP + UTP + L-Glutamine + H2O <=> ADP + Orthophosphate + CTP + L-Glutamate (R00573, EC 6.3.4.2). Catalysed by CTP synthase: GXM21_02850.
4. CTP <=> CDP. ATP + CDP <=> ADP + CTP (R00570, EC 2.7.4.6). Catalysed by nucleoside-diphosphate kinase: ndk.

Pentose phosphate pathway, oxidative phase, glucose-6P => ribulose-5P (module M00006, complete in this genome)
1. beta-D-Glucose 6-phosphate <=> D-Glucono-1,5-lactone 6-phosphate. beta-D-Glucose 6-phosphate + NADP+ <=> D-Glucono-1,5-lactone 6-phosphate + NADPH + H+ (R02736, EC 1.1.1.363, 1.1.1.49). Catalysed by glucose-6-phosphate 1-dehydrogenase: zwf (GXM21_06555). Alternatively: beta-D-Glucose 6-phosphate + NAD+ <=> D-Glucono-1,5-lactone 6-phosphate + NADH + H+ (R10907, EC 1.1.1.363). Catalysed by glucose-6-phosphate 1-dehydrogenase: zwf.
2. D-Glucono-1,5-lactone 6-phosphate <=> 6-Phospho-D-gluconate. D-Glucono-1,5-lactone 6-phosphate + H2O <=> 6-Phospho-D-gluconate (R02035, EC 3.1.1.31). Catalysed by 6-phosphogluconolactonase: GXM21_06550.
3. 6-Phospho-D-gluconate <=> D-Ribulose 5-phosphate. 6-Phospho-D-gluconate + NADP+ <=> D-Ribulose 5-phosphate + CO2 + NADPH + H+ (R01528, EC 1.1.1.44). Catalysed by 6-phosphogluconate dehydrogenase: gndA (GXM21_11980). Alternatively: 6-Phospho-D-gluconate + NAD+ <=> D-Ribulose 5-phosphate + CO2 + NADH + H+ (R10221, EC 1.1.1.343). Catalysed by 6-phosphogluconate dehydrogenase: gndA.

NAD biosynthesis, aspartate => quinolinate => NAD (module M00115, complete in this genome)
1. L-Aspartate <=> Iminoaspartate. L-Aspartate + Oxygen <=> Iminoaspartate + Hydrogen peroxide (R00481, EC 1.4.3.16). Catalysed by L-aspartate oxidase: GXM21_12220.
2. Iminoaspartate <=> Quinolinate. Quinolinate + 2 H2O + Orthophosphate <=> Iminoaspartate + Glycerone phosphate (R04292, EC 2.5.1.72). Catalysed by quinolinate synthase: nadA (GXM21_12225).
3. Quinolinate <=> Nicotinate D-ribonucleotide. Nicotinate D-ribonucleotide + Diphosphate + CO2 <=> Quinolinate + 5-Phospho-alpha-D-ribose 1-diphosphate (R03348, EC 2.4.2.19). Catalysed by nicotinate-nucleotide pyrophosphorylase (carboxylating): nadC (GXM21_12215).
4. Nicotinate D-ribonucleotide <=> Deamino-NAD+. ATP + Nicotinate D-ribonucleotide <=> Diphosphate + Deamino-NAD+ (R03005, EC 2.7.7.18). Catalysed by nicotinate-nucleotide adenylyltransferase: GXM21_09285.
5. Deamino-NAD+ <=> NAD+. ATP + Deamino-NAD+ + L-Glutamine + H2O <=> AMP + Diphosphate + NAD+ + L-Glutamate (R00257, EC 6.3.5.1). Catalysed by NAD+ synthase (glutamine-hydrolysing): nadE (GXM21_03680).

Pantothenate biosynthesis, valine/L-aspartate => pantothenate (module M00119, complete in this genome)
1. L-Valine <=> 3-Methyl-2-oxobutanoic acid. Reaction R01214 (GXM21_03220), as in step 5 of module M00019.
2. 3-Methyl-2-oxobutanoic acid <=> 2-Dehydropantoate. 5,10-Methylenetetrahydrofolate + 3-Methyl-2-oxobutanoic acid + H2O <=> Tetrahydrofolate + 2-Dehydropantoate (R01226, EC 2.1.2.11). Catalysed by 3-methyl-2-oxobutanoate hydroxymethyltransferase: panB (GXM21_02345).
3. 2-Dehydropantoate <=> (R)-Pantoate. (R)-Pantoate + NADP+ <=> 2-Dehydropantoate + NADPH + H+ (R02472, EC 1.1.1.169). Catalysed by 2-dehydropantoate 2-reductase: GXM21_01545.
4. New starting compound: L-Aspartate <=> beta-Alanine. L-Aspartate <=> beta-Alanine + CO2 (R00489, EC 4.1.1.11). Catalysed by aspartate 1-decarboxylase: GXM21_09955.
5. (R)-Pantoate + beta-Alanine <=> Pantothenate. ATP + (R)-Pantoate + beta-Alanine <=> AMP + Diphosphate + Pantothenate (R02473, EC 6.3.2.1). Catalysed by pantoate--beta-alanine ligase: GXM21_09960.

Coenzyme A biosynthesis, pantothenate => CoA (module M00120, complete in this genome)
1. Pantothenate <=> D-4'-Phosphopantothenate. ATP + Pantothenate <=> ADP + D-4'-Phosphopantothenate (R03018, EC 2.7.1.33). Catalysed by type III pantothenate kinase: GXM21_08530.
2. D-4'-Phosphopantothenate <=> (R)-4'-Phosphopantothenoyl-L-cysteine. CTP + D-4'-Phosphopantothenate + L-Cysteine <=> CMP + Diphosphate + (R)-4'-Phosphopantothenoyl-L-cysteine (R04231, EC 6.3.2.5). Catalysed by phosphopantothenoylcysteine decarboxylase / phosphopantothenate---cysteine ligase: coaBC (GXM21_06700).
3. (R)-4'-Phosphopantothenoyl-L-cysteine <=> Pantetheine 4'-phosphate. (R)-4'-Phosphopantothenoyl-L-cysteine <=> Pantetheine 4'-phosphate + CO2 (R03269, EC 4.1.1.36). Catalysed by phosphopantothenoylcysteine decarboxylase / phosphopantothenate---cysteine ligase: coaBC.
4. Pantetheine 4'-phosphate <=> Dephospho-CoA. ATP + Pantetheine 4'-phosphate <=> Diphosphate + Dephospho-CoA (R03035, EC 2.7.7.3). Catalysed by pantetheine-phosphate adenylyltransferase: coaD (GXM21_03670).
5. Dephospho-CoA <=> CoA. ATP + Dephospho-CoA <=> ADP + CoA (R00130, EC 2.7.1.24). Catalysed by dephospho-CoA kinase: GXM21_09775.

Biotin biosynthesis, pimeloyl-ACP/CoA => biotin (module M00123, complete in this genome)
1. Pimeloyl-[acyl-carrier protein] <=> 8-Amino-7-oxononanoate. Pimeloyl-[acyl-carrier protein] + L-Alanine <=> 8-Amino-7-oxononanoate + Acyl-carrier protein + CO2 (R10124, EC 2.3.1.47). Catalysed by 8-amino-7-oxononanoate synthase: bioF (GXM21_08835).
2. New starting compound: Pimeloyl-CoA <=> 8-Amino-7-oxononanoate. Pimeloyl-CoA + L-Alanine <=> 8-Amino-7-oxononanoate + CoA + CO2 (R03210, EC 2.3.1.47). Catalysed by 8-amino-7-oxononanoate synthase: bioF.
3. 8-Amino-7-oxononanoate <=> 7,8-Diaminononanoate. S-Adenosyl-L-methionine + 8-Amino-7-oxononanoate <=> S-Adenosyl-4-methylthio-2-oxobutanoate + 7,8-Diaminononanoate (R03231, EC 2.6.1.62). Catalysed by adenosylmethionine---8-amino-7-oxononanoate aminotransferase: bioA (GXM21_03860).
4. 7,8-Diaminononanoate <=> Dethiobiotin. ATP + 7,8-Diaminononanoate + CO2 <=> ADP + Orthophosphate + Dethiobiotin (R03182, EC 6.3.3.3). Catalysed by dethiobiotin synthetase: bioD (GXM21_03865).
5. Dethiobiotin <=> Biotin. Dethiobiotin + Sulfur donor + 2 S-Adenosyl-L-methionine + 2 e- + 2 H+ <=> Biotin + 2 L-Methionine + 2 5'-Deoxyadenosine (R01078, EC 2.8.1.6). Catalysed by biotin synthase: hydE (GXM21_01740), bioB (GXM21_02240).

Adenine ribonucleotide biosynthesis, IMP => ADP,ATP (module M00049, complete in this genome)
1. IMP <=> N6-(1,2-Dicarboxyethyl)-AMP. GTP + IMP + L-Aspartate <=> GDP + Orthophosphate + N6-(1,2-Dicarboxyethyl)-AMP (R01135, EC 6.3.4.4). Catalysed by adenylosuccinate synthase: GXM21_00280.
2. N6-(1,2-Dicarboxyethyl)-AMP <=> AMP. N6-(1,2-Dicarboxyethyl)-AMP <=> Fumarate + AMP (R01083, EC 4.3.2.2). Catalysed by adenylosuccinate lyase: GXM21_00285.
3. AMP <=> ADP. ATP + AMP <=> 2 ADP (R00127, EC 2.7.4.3). Catalysed by adenylate kinase: GXM21_02090.
4. ADP <=> ATP. ATP + NDP <=> ADP + Nucleoside triphosphate (R00331, EC 2.7.4.6). Catalysed by nucleoside-diphosphate kinase: ndk.

Polyamine biosynthesis, arginine => agmatine => putrescine => spermidine (module M00133, complete in this genome)
1. L-Arginine <=> Agmatine. L-Arginine <=> Agmatine + CO2 (R00566, EC 4.1.1.19). Catalysed by arginine decarboxylase: GXM21_02625, GXM21_03705.
2. Agmatine <=> Putrescine. Agmatine + H2O <=> Putrescine + Urea (R01157, EC 3.5.3.11). Catalysed by agmatinase: speB (GXM21_03715).
3. New starting compound: S-Adenosyl-L-methionine <=> S-Adenosylmethioninamine. S-Adenosyl-L-methionine + H+ <=> S-Adenosylmethioninamine + CO2 (R00178, EC 4.1.1.50). Catalysed by S-adenosylmethionine decarboxylase: speD (GXM21_01725), speD (GXM21_03700).
4. S-Adenosylmethioninamine + Putrescine <=> Spermidine. S-Adenosylmethioninamine + Putrescine <=> 5'-Methylthioadenosine + Spermidine (R01920, EC 2.5.1.16). Catalysed by spermidine synthase: speE (GXM21_03710).

CMP-KDO biosynthesis, ribulose-5P => CMP-KDO (module M00063, complete in this genome)
1. D-Ribulose 5-phosphate <=> D-Arabinose 5-phosphate. D-Arabinose 5-phosphate <=> D-Ribulose 5-phosphate (R01530, EC 5.3.1.13). Catalysed by arabinose-5-phosphate isomerase: GXM21_10510.
2. D-Arabinose 5-phosphate <=> 3-Deoxy-D-manno-octulosonate 8-phosphate. 3-Deoxy-D-manno-octulosonate 8-phosphate + Orthophosphate <=> Phosphoenolpyruvate + D-Arabinose 5-phosphate + H2O (R03254, EC 2.5.1.55). Catalysed by 2-dehydro-3-deoxyphosphooctonate aldolase (KDO 8-P synthase): kdsA (GXM21_10515).
3. 3-Deoxy-D-manno-octulosonate 8-phosphate <=> 3-Deoxy-D-manno-octulosonate. 3-Deoxy-D-manno-octulosonate 8-phosphate + H2O <=> 3-Deoxy-D-manno-octulosonate + Orthophosphate (R03350, EC 3.1.3.45). Catalysed by 3-deoxy-D-manno-octulosonate 8-phosphate phosphatase (KDO 8-P phosphatase): GXM21_10505.
4. 3-Deoxy-D-manno-octulosonate <=> CMP-3-deoxy-D-manno-octulosonate. CTP + 3-Deoxy-D-manno-octulosonate <=> Diphosphate + CMP-3-deoxy-D-manno-octulosonate (R03351, EC 2.7.7.38). Catalysed by 3-deoxy-manno-octulosonate cytidylyltransferase (CMP-KDO synthetase): kdsB (GXM21_10520).

C1-unit interconversion, prokaryotes (module M00140, complete in this genome)
1. Tetrahydrofolate <=> 5,10-Methylenetetrahydrofolate. 5,10-Methylenetetrahydrofolate + Glycine + H2O <=> Tetrahydrofolate + L-Serine (R00945, EC 2.1.2.1). Catalysed by glycine hydroxymethyltransferase: GXM21_00810, GXM21_04995, GXM21_09645.
2. 5,10-Methylenetetrahydrofolate <=> 5,10-Methenyltetrahydrofolate. 5,10-Methylenetetrahydrofolate + NADP+ <=> 5,10-Methenyltetrahydrofolate + NADPH (R01220, EC 1.5.1.5). Catalysed by methylenetetrahydrofolate dehydrogenase (NADP+) / methenyltetrahydrofolate cyclohydrolase: folD (GXM21_02955).
3. 5,10-Methenyltetrahydrofolate <=> 10-Formyltetrahydrofolate. 5,10-Methenyltetrahydrofolate + H2O <=> 10-Formyltetrahydrofolate + H+ (R01655, EC 3.5.4.9). Catalysed by methylenetetrahydrofolate dehydrogenase (NADP+) / methenyltetrahydrofolate cyclohydrolase: folD.
4. 10-Formyltetrahydrofolate <=> Tetrahydrofolate. Tetrahydrofolate + Formate + ATP <=> ADP + Orthophosphate + 10-Formyltetrahydrofolate (R00943, EC 6.3.4.3). Catalysed by formate--tetrahydrofolate ligase: GXM21_02950.

Glycine cleavage system (module M00621, complete in this genome)
1. Glycine + Lipoylprotein <=> [Protein]-S8-aminomethyldihydrolipoyllysine + CO2 (R03425, EC 1.4.4.2). Catalysed by glycine cleavage system P protein (glycine dehydrogenase) subunit 1: GXM21_00825; glycine cleavage system P protein (glycine dehydrogenase) subunit 2: GXM21_00830.
2. [Protein]-S8-aminomethyldihydrolipoyllysine + Tetrahydrofolate <=> Dihydrolipoylprotein + 5,10-Methylenetetrahydrofolate + Ammonia (R04125, EC 2.1.2.10). Catalysed by glycine cleavage system T protein (aminomethyltransferase): gcvT (GXM21_00815).
3. Dihydrolipoylprotein <=> Lipoylprotein. Dihydrolipoylprotein + NAD+ <=> Lipoylprotein + NADH + H+ (R03815, EC 1.8.1.4). Catalysed by dihydrolipoyl dehydrogenase: lpdA.
4. From the substrate of step 2: Glycine + Tetrahydrofolate <=> Ammonia + 5,10-Methylenetetrahydrofolate. Glycine + Tetrahydrofolate + NAD+ <=> 5,10-Methylenetetrahydrofolate + Ammonia + CO2 + NADH + H+ (R01221, EC 1.4.1.27). Catalysed by glycine cleavage system P protein (glycine dehydrogenase) subunit 1: GXM21_00825; glycine cleavage system P protein (glycine dehydrogenase) subunit 2: GXM21_00830; dihydrolipoyl dehydrogenase: lpdA; glycine cleavage system T protein (aminomethyltransferase): gcvT; glycine cleavage system H protein: gcvH (GXM21_00820).

Galactose degradation, Leloir pathway, galactose => alpha-D-glucose-1P (module M00632, complete in this genome)
1. D-Galactose <=> alpha-D-Galactose (R10619, EC 5.1.3.3). Catalysed by aldose 1-epimerase: GXM21_01130.
2. alpha-D-Galactose <=> alpha-D-Galactose 1-phosphate. ATP + alpha-D-Galactose <=> ADP + alpha-D-Galactose 1-phosphate (R01092, EC 2.7.1.6). Catalysed by galactokinase: GXM21_04490.
3. alpha-D-Galactose 1-phosphate + UDP-glucose <=> UDP-alpha-D-galactose + D-Glucose 1-phosphate. UDP-glucose + alpha-D-Galactose 1-phosphate <=> D-Glucose 1-phosphate + UDP-alpha-D-galactose (R00955, EC 2.7.7.12). Catalysed by UDPglucose--hexose-1-phosphate uridylyltransferase: galT (GXM21_01120).
4. UDP-alpha-D-galactose <=> UDP-glucose. UDP-glucose <=> UDP-alpha-D-galactose (R00291, EC 5.1.3.2). Catalysed by UDP-glucose 4-epimerase: galE (GXM21_01115).

Leucine biosynthesis, 2-oxoisovalerate => 2-oxoisocaproate (module M00432, complete in this genome)
1. 3-Methyl-2-oxobutanoic acid + Acetyl-CoA <=> alpha-Isopropylmalate. alpha-Isopropylmalate + CoA <=> Acetyl-CoA + 3-Methyl-2-oxobutanoic acid + H2O (R01213, EC 2.3.3.13). Catalysed by 2-isopropylmalate synthase: GXM21_11440.
2. alpha-Isopropylmalate => (2R,3S)-3-Isopropylmalate. alpha-Isopropylmalate <=> 2-Isopropylmaleate + H2O (R03968, EC 4.2.1.33). Catalysed by 3-isopropylmalate/(R)-2-methylmalate dehydratase large subunit: leuC (GXM21_11450); 3-isopropylmalate/(R)-2-methylmalate dehydratase small subunit: GXM21_11455. Then: (2R,3S)-3-Isopropylmalate <=> 2-Isopropylmaleate + H2O (R04001, EC 4.2.1.33). Catalysed by 3-isopropylmalate/(R)-2-methylmalate dehydratase large subunit: leuC; 3-isopropylmalate/(R)-2-methylmalate dehydratase small subunit: GXM21_11455.
3. (2R,3S)-3-Isopropylmalate <=> 4-Methyl-2-oxopentanoate. (2R,3S)-3-Isopropylmalate + NAD+ <=> (2S)-2-Isopropyl-3-oxosuccinate + NADH + H+ (R04426, EC 1.1.1.85). Catalysed by 3-isopropylmalate dehydrogenase: leuB (GXM21_11460). Then: 4-Methyl-2-oxopentanoate + CO2 <=> (2S)-2-Isopropyl-3-oxosuccinate (R01652). Non-enzymatic.

Pyruvate oxidation, pyruvate => acetyl-CoA (module M00307, complete in this genome)
1. Pyruvate + Thiamin diphosphate => 2-(alpha-Hydroxyethyl)thiamine diphosphate. Pyruvate + Thiamin diphosphate <=> 2-(alpha-Hydroxyethyl)thiamine diphosphate + CO2 (R00014, EC 2.2.1.6). Catalysed by acetolactate synthase I/II/III large subunit: ilvB; acetolactate synthase I/III small subunit: ilvN.
2. 2-(alpha-Hydroxyethyl)thiamine diphosphate + Enzyme N6-(lipoyl)lysine => [Dihydrolipoyllysine-residue acetyltransferase] S-acetyldihydrolipoyllysine + Thiamin diphosphate. Reaction R03270. No gene is listed for this step.
3. [Dihydrolipoyllysine-residue acetyltransferase] S-acetyldihydrolipoyllysine => Acetyl-CoA + Enzyme N6-(dihydrolipoyl)lysine. Reaction R02569. No gene is listed for this step.
Alternative to steps 1-3: Pyruvate <=> Acetyl-CoA. Pyruvate + CoA + NAD+ <=> Acetyl-CoA + CO2 + NADH + H+ (R00209, EC 1.2.1.104). Catalysed by dihydrolipoyl dehydrogenase: lpdA. Alternatively: 2 Reduced ferredoxin + Acetyl-CoA + CO2 + 2 H+ <=> 2 Oxidized ferredoxin + Pyruvate + CoA (R01196, EC 1.2.7.1, 1.2.7.11). Catalysed by 2-oxoglutarate/2-oxoacid ferredoxin oxidoreductase subunit alpha: GXM21_12330; 2-oxoglutarate/2-oxoacid ferredoxin oxidoreductase subunit beta: GXM21_12335; pyruvate-ferredoxin/flavodoxin oxidoreductase: nifJ (GXM21_05110). Alternatively: Pyruvate + CoA + Oxidized flavodoxin <=> Acetyl-CoA + CO2 + Reduced flavodoxin (R10866, EC 1.2.8.1). Catalysed by pyruvate-ferredoxin/flavodoxin oxidoreductase: nifJ.
4. Enzyme N6-(dihydrolipoyl)lysine <=> Enzyme N6-(lipoyl)lysine. Reaction R07618 (lpdA), as in step 6 of module M00009.

dTDP-L-Rha biosynthesis, Glc-1P => dTDP-L-Rha (module M00793, complete in this genome)
1. D-Glucose 1-phosphate <=> dTDP-glucose. dTTP + D-Glucose 1-phosphate <=> Diphosphate + dTDP-glucose (R02328, EC 2.7.7.24). Catalysed by glucose-1-phosphate thymidylyltransferase: rfbA (GXM21_11235).
2. dTDP-glucose <=> dTDP-4-oxo-6-deoxy-D-glucose. dTDP-glucose <=> dTDP-4-oxo-6-deoxy-D-glucose + H2O (R06513, EC 4.2.1.46). Catalysed by dTDP-glucose 4,6-dehydratase: rfbB (GXM21_11225).
3. dTDP-4-oxo-6-deoxy-D-glucose <=> dTDP-4-dehydro-beta-L-rhamnose (R06514, EC 5.1.3.13). Catalysed by dTDP-4-dehydrorhamnose 3,5-epimerase: rfbC (GXM21_11230).
4. dTDP-4-dehydro-beta-L-rhamnose <=> dTDP-L-rhamnose. dTDP-L-rhamnose + NADP+ <=> dTDP-4-dehydro-beta-L-rhamnose + NADPH + H+ (R02777, EC 1.1.1.133). Catalysed by dTDP-4-dehydrorhamnose reductase: rfbD (GXM21_11220).

Glycogen biosynthesis, glucose-1P => glycogen/starch (module M00854, complete in this genome)
1. D-Glucose 1-phosphate <=> UDP-glucose. UTP + D-Glucose 1-phosphate <=> Diphosphate + UDP-glucose (R00289, EC 2.7.7.9). Catalysed by UTP--glucose-1-phosphate uridylyltransferase: galU (GXM21_11180).
2. UDP-glucose <=> Amylose. Reaction R00292. No gene is listed for this step.
3. From the substrate of step 1: D-Glucose 1-phosphate <=> ADP-glucose. ATP + D-Glucose 1-phosphate <=> Diphosphate + ADP-glucose (R00948, EC 2.7.7.27). Catalysed by glucose-1-phosphate adenylyltransferase: glgD (GXM21_11155), GXM21_11160.
4. ADP-glucose <=> Amylose. ADP-glucose + Amylose <=> ADP + Amylose (R02421, EC 2.4.1.21). Catalysed by starch synthase: glgA (GXM21_11140).
5. Amylose <=> Starch (R02110, EC 2.4.1.18). Catalysed by 1,4-alpha-glucan branching enzyme: glgB (GXM21_11145).

Thiamine salvage pathway, HMP/HET => TMP (module M00899, complete in this genome)
1. 5-(2-Hydroxyethyl)-4-methylthiazole <=> 4-Methyl-5-(2-phosphooxyethyl)thiazole. ATP + 5-(2-Hydroxyethyl)-4-methylthiazole <=> ADP + 4-Methyl-5-(2-phosphooxyethyl)thiazole (R04448, EC 2.7.1.50). Catalysed by hydroxyethylthiazole kinase: thiM (GXM21_12285).
2. New starting compound: 4-Amino-5-hydroxymethyl-2-methylpyrimidine <=> 4-Amino-2-methyl-5-(phosphooxymethyl)pyrimidine. ATP + 4-Amino-5-hydroxymethyl-2-methylpyrimidine <=> ADP + 4-Amino-2-methyl-5-(phosphooxymethyl)pyrimidine (R03471, EC 2.7.1.49). Catalysed by hydroxymethylpyrimidine/phosphomethylpyrimidine kinase: thiD (GXM21_12280).
3. 4-Amino-2-methyl-5-(phosphooxymethyl)pyrimidine <=> 4-Amino-5-hydroxymethyl-2-methylpyrimidine diphosphate. ATP + 4-Amino-2-methyl-5-(phosphooxymethyl)pyrimidine <=> ADP + 4-Amino-5-hydroxymethyl-2-methylpyrimidine diphosphate (R04509, EC 2.7.4.7). Catalysed by hydroxymethylpyrimidine/phosphomethylpyrimidine kinase: thiD.
4. 4-Amino-5-hydroxymethyl-2-methylpyrimidine diphosphate + 4-Methyl-5-(2-phosphooxyethyl)thiazole <=> Thiamin monophosphate. 4-Amino-5-hydroxymethyl-2-methylpyrimidine diphosphate + 4-Methyl-5-(2-phosphooxyethyl)thiazole <=> Diphosphate + Thiamin monophosphate (R03223, EC 2.5.1.3). Catalysed by thiamine-phosphate pyrophosphorylase: thiE (GXM21_01600).

Phenylalanine biosynthesis, chorismate => phenylpyruvate => phenylalanine (module M00024, complete in this genome)
1. Chorismate <=> Prephenate (R01715, EC 5.4.99.5). Catalysed by chorismate mutase: aroH (GXM21_02365); chorismate mutase: GXM21_09005.
2. Prephenate <=> Phenylpyruvate. Prephenate <=> Phenylpyruvate + H2O + CO2 (R01373, EC 4.2.1.51). Catalysed by prephenate dehydratase: pheA (GXM21_02350).
3. Phenylpyruvate <=> L-Phenylalanine. L-Phenylalanine + 2-Oxoglutarate <=> Phenylpyruvate + L-Glutamate (R00694, EC 2.6.1.1, 2.6.1.57, 2.6.1.9). Catalysed by histidinol-phosphate aminotransferase: hisC; aromatic-amino-acid transaminase: GXM21_09695; aspartate aminotransferase: GXM21_09470.

Tyrosine biosynthesis, chorismate => HPP => tyrosine (module M00025, complete in this genome)
1. Chorismate <=> Prephenate. Reaction R01715 (aroH, GXM21_09005), as in step 1 of module M00024.
2. Prephenate <=> 3-(4-Hydroxyphenyl)pyruvate. Prephenate + NAD+ <=> 3-(4-Hydroxyphenyl)pyruvate + CO2 + NADH + H+ (R01728, EC 1.3.1.12). Catalysed by prephenate dehydrogenase: GXM21_10870.
3. 3-(4-Hydroxyphenyl)pyruvate <=> L-Tyrosine. L-Tyrosine + 2-Oxoglutarate <=> 3-(4-Hydroxyphenyl)pyruvate + L-Glutamate (R00734, EC 2.6.1.1, 2.6.1.57, 2.6.1.9). Catalysed by histidinol-phosphate aminotransferase: hisC; aromatic-amino-acid transaminase: GXM21_09695; aspartate aminotransferase: GXM21_09470.

Proline biosynthesis, glutamate => proline (module M00015, complete in this genome)
1. L-Glutamate <=> L-Glutamyl 5-phosphate. ATP + L-Glutamate <=> ADP + L-Glutamyl 5-phosphate (R00239, EC 2.7.2.11). Catalysed by glutamate 5-kinase: proB (GXM21_09275).
2. L-Glutamyl 5-phosphate <=> L-Glutamate 5-semialdehyde. L-Glutamate 5-semialdehyde + Orthophosphate + NADP+ <=> L-Glutamyl 5-phosphate + NADPH + H+ (R03313, EC 1.2.1.41). Catalysed by glutamate-5-semialdehyde dehydrogenase: GXM21_09280.
3. L-Glutamate 5-semialdehyde <=> (S)-1-Pyrroline-5-carboxylate. L-Glutamate 5-semialdehyde <=> (S)-1-Pyrroline-5-carboxylate + H2O (R03314). Non-enzymatic.
4. (S)-1-Pyrroline-5-carboxylate <=> L-Proline. L-Proline + NADP+ <=> (S)-1-Pyrroline-5-carboxylate + NADPH + H+ (R01251, EC 1.5.1.2). Catalysed by pyrroline-5-carboxylate reductase: proC (GXM21_06695).

Phosphatidylethanolamine (PE) biosynthesis, PA => PS => PE (module M00093, complete in this genome)
1. Phosphatidate <=> CDP-diacylglycerol. CTP + Phosphatidate <=> Diphosphate + CDP-diacylglycerol (R01799, EC 2.7.7.41). Catalysed by phosphatidate cytidylyltransferase: GXM21_04205.
2. CDP-diacylglycerol <=> Phosphatidylserine. CDP-diacylglycerol + L-Serine <=> CMP + Phosphatidylserine (R01800, EC 2.7.8.8). Catalysed by CDP-diacylglycerol---serine O-phosphatidyltransferase: pssA (GXM21_09250).
3. Phosphatidylserine <=> Phosphatidylethanolamine. Phosphatidylserine <=> Phosphatidylethanolamine + CO2 (R02055, EC 4.1.1.65). Catalysed by phosphatidylserine decarboxylase: GXM21_09255.

Arginine biosynthesis, ornithine => arginine (module M00844, complete in this genome)
1. Carbamoyl phosphate + L-Ornithine <=> L-Citrulline. Carbamoyl phosphate + L-Ornithine <=> Orthophosphate + L-Citrulline (R01398, EC 2.1.3.3). Catalysed by ornithine carbamoyltransferase: argF (GXM21_01845).
2. L-Citrulline + L-Aspartate <=> N-(L-Arginino)succinate. ATP + L-Citrulline + L-Aspartate <=> AMP + Diphosphate + N-(L-Arginino)succinate (R01954, EC 6.3.4.5). Catalysed by argininosuccinate synthase: GXM21_01840.
3. N-(L-Arginino)succinate <=> L-Arginine + Fumarate. N-(L-Arginino)succinate <=> Fumarate + L-Arginine (R01086, EC 4.3.2.1). Catalysed by argininosuccinate lyase: argH (GXM21_01835).

Heme biosynthesis, archaea, siroheme => heme (module M00847, complete in this genome)
1. Siroheme <=> 12,18-Didecarboxysiroheme. Siroheme <=> 12,18-Didecarboxysiroheme + 2 CO2 (R12000, EC 4.1.1.111). Catalysed by siroheme decarboxylase: GXM21_09475, GXM21_09480.
2. 12,18-Didecarboxysiroheme <=> Fe-coproporphyrin III (R12001). Catalysed by Fe-coproporphyrin III synthase: nirJ1 (GXM21_11865).
3. Fe-coproporphyrin III <=> Heme. Fe-coproporphyrin III + 2 S-Adenosyl-L-methionine <=> Heme + 2 CO2 + 2 5'-Deoxyadenosine + 2 L-Methionine (R12002, EC 1.3.98.6). Catalysed by AdoMet-dependent heme synthase: nirJ2 (GXM21_11860).

GDP-Man biosynthesis, Man => GDP-Man (module M01015, complete in this genome)
1. D-Mannose <=> D-Mannose 6-phosphate. ATP + D-Mannose <=> ADP + D-Mannose 6-phosphate (R01326, EC 2.7.1.1). Catalysed by hexokinase: GXM21_12080.
2. D-Mannose 6-phosphate <=> D-Mannose 1-phosphate (R01818, EC 5.4.2.8). Catalysed by phosphomannomutase: GXM21_10810.
3. D-Mannose 1-phosphate <=> GDP-mannose. GTP + D-Mannose 1-phosphate <=> Diphosphate + GDP-mannose (R00885, EC 2.7.7.13). Catalysed by mannose-1-phosphate guanylyltransferase / mannose-6-phosphate isomerase: GXM21_11285.

Cysteine biosynthesis, serine => cysteine (module M00021, complete in this genome)
1. L-Serine <=> O-Acetyl-L-serine. L-Serine + Acetyl-CoA <=> O-Acetyl-L-serine + CoA (R00586, EC 2.3.1.30). Catalysed by serine O-acetyltransferase: cysE (GXM21_08715).
2. O-Acetyl-L-serine + Hydrogen sulfide <=> L-Cysteine. O-Acetyl-L-serine + Hydrogen sulfide <=> L-Cysteine + Acetate (R00897, EC 2.5.1.47). Catalysed by cysteine synthase: cysK (GXM21_02915).

Pentose phosphate pathway (Pentose phosphate cycle) (module M00004, partly present)
1. beta-D-Glucose 6-phosphate <=> D-Glucono-1,5-lactone 6-phosphate. Reaction R02736 (zwf), as in step 1 of module M00006. Alternatively: Reaction R10907 (zwf), as in step 1 of module M00006.
2. D-Glucono-1,5-lactone 6-phosphate <=> 6-Phospho-D-gluconate. Reaction R02035 (GXM21_06550), as in step 2 of module M00006.
3. 6-Phospho-D-gluconate <=> D-Ribulose 5-phosphate. Reaction R01528 (gndA), as in step 3 of module M00006. Alternatively: Reaction R10221 (gndA), as in step 3 of module M00006.
4. D-Ribulose 5-phosphate <=> D-Xylulose 5-phosphate (R01529, EC 5.1.3.1). Catalysed by ribulose-phosphate 3-epimerase: rpe (GXM21_00055), rpe (GXM21_04000), GXM21_04005.
5. From the product of step 3: D-Ribulose 5-phosphate <=> D-Ribose 5-phosphate. D-Ribose 5-phosphate <=> D-Ribulose 5-phosphate (R01056, EC 5.3.1.6). Catalysed by ribose 5-phosphate isomerase B: rpiB (GXM21_03990), rpiB (GXM21_09650).
6. D-Ribose 5-phosphate + D-Xylulose 5-phosphate <=> Sedoheptulose 7-phosphate + D-Glyceraldehyde 3-phosphate. Sedoheptulose 7-phosphate + D-Glyceraldehyde 3-phosphate <=> D-Ribose 5-phosphate + D-Xylulose 5-phosphate (R01641, EC 2.2.1.1). Catalysed by transketolase: tkt (GXM21_02610), tkt (GXM21_03995).
7. Sedoheptulose 7-phosphate + D-Glyceraldehyde 3-phosphate <=> D-Erythrose 4-phosphate + D-Fructose 6-phosphate. Reaction R08575. No gene is listed for this step.
8. D-Erythrose 4-phosphate + D-Xylulose 5-phosphate <=> D-Fructose 6-phosphate + D-Glyceraldehyde 3-phosphate. D-Fructose 6-phosphate + D-Glyceraldehyde 3-phosphate <=> D-Erythrose 4-phosphate + D-Xylulose 5-phosphate (R01067, EC 2.2.1.1). Catalysed by transketolase: tkt.
9. D-Fructose 6-phosphate <=> alpha-D-Glucose 6-phosphate. Reaction R13199 (GXM21_10805), as in step 2 of module M00001.
10. alpha-D-Glucose 6-phosphate <=> beta-D-Glucose 6-phosphate (R02739, EC 5.3.1.9). Catalysed by glucose-6-phosphate isomerase: GXM21_10805.

De novo purine biosynthesis, PRPP + glutamine => IMP (module M00048, partly present)
1. 5-Phospho-alpha-D-ribose 1-diphosphate + L-Glutamine <=> 5-Phosphoribosylamine. 5-Phosphoribosylamine + Diphosphate + L-Glutamate <=> L-Glutamine + 5-Phospho-alpha-D-ribose 1-diphosphate + H2O (R01072, EC 2.4.2.14). Catalysed by amidophosphoribosyltransferase: GXM21_06650.
2. 5-Phosphoribosylamine <=> 5'-Phosphoribosylglycinamide. ATP + 5-Phosphoribosylamine + Glycine <=> ADP + Orthophosphate + 5'-Phosphoribosylglycinamide (R04144, EC 6.3.4.13). Catalysed by phosphoribosylamine---glycine ligase: purD (GXM21_06630).
3. 5'-Phosphoribosylglycinamide <=> 5'-Phosphoribosyl-N-formylglycinamide. 10-Formyltetrahydrofolate + 5'-Phosphoribosylglycinamide <=> Tetrahydrofolate + 5'-Phosphoribosyl-N-formylglycinamide (R04325, EC 2.1.2.2). Catalysed by phosphoribosylglycinamide formyltransferase 1: GXM21_06640.
4. 5'-Phosphoribosyl-N-formylglycinamide <=> 2-(Formamido)-N1-(5'-phosphoribosyl)acetamidine. ATP + 5'-Phosphoribosyl-N-formylglycinamide + L-Glutamine + H2O <=> ADP + Orthophosphate + 2-(Formamido)-N1-(5'-phosphoribosyl)acetamidine + L-Glutamate (R04463, EC 6.3.5.3). Catalysed by phosphoribosylformylglycinamidine synthase: GXM21_00870.
5. 2-(Formamido)-N1-(5'-phosphoribosyl)acetamidine <=> Aminoimidazole ribotide. ATP + 2-(Formamido)-N1-(5'-phosphoribosyl)acetamidine <=> ADP + Orthophosphate + Aminoimidazole ribotide (R04208, EC 6.3.3.1). Catalysed by phosphoribosylformylglycinamidine cyclo-ligase: GXM21_06645.
6. Aminoimidazole ribotide <=> 5-Carboxyamino-1-(5-phospho-D-ribosyl)imidazole. Reaction R07404. No gene is listed for this step.
7. 5-Carboxyamino-1-(5-phospho-D-ribosyl)imidazole <=> 1-(5-Phospho-D-ribosyl)-5-amino-4-imidazolecarboxylate (R07405, EC 5.4.99.18). Catalysed by 5-(carboxyamino)imidazole ribonucleotide mutase: purE (GXM21_06660).
8. 1-(5-Phospho-D-ribosyl)-5-amino-4-imidazolecarboxylate <=> 1-(5'-Phosphoribosyl)-5-amino-4-(N-succinocarboxamide)-imidazole. ATP + 1-(5-Phospho-D-ribosyl)-5-amino-4-imidazolecarboxylate + L-Aspartate <=> ADP + Orthophosphate + 1-(5'-Phosphoribosyl)-5-amino-4-(N-succinocarboxamide)-imidazole (R04591, EC 6.3.2.6). Catalysed by phosphoribosylaminoimidazole-succinocarboxamide synthase: GXM21_06655.
9. 1-(5'-Phosphoribosyl)-5-amino-4-(N-succinocarboxamide)-imidazole <=> 1-(5'-Phosphoribosyl)-5-amino-4-imidazolecarboxamide. 1-(5'-Phosphoribosyl)-5-amino-4-(N-succinocarboxamide)-imidazole <=> Fumarate + 1-(5'-Phosphoribosyl)-5-amino-4-imidazolecarboxamide (R04559, EC 4.3.2.2). Catalysed by adenylosuccinate lyase: GXM21_00285.
10. 1-(5'-Phosphoribosyl)-5-amino-4-imidazolecarboxamide <=> 1-(5'-Phosphoribosyl)-5-formamido-4-imidazolecarboxamide. 10-Formyltetrahydrofolate + 1-(5'-Phosphoribosyl)-5-amino-4-imidazolecarboxamide <=> Tetrahydrofolate + 1-(5'-Phosphoribosyl)-5-formamido-4-imidazolecarboxamide (R04560, EC 2.1.2.3). Catalysed by phosphoribosylaminoimidazolecarboxamide formyltransferase / IMP cyclohydrolase: GXM21_06635, GXM21_12460.
11. 1-(5'-Phosphoribosyl)-5-formamido-4-imidazolecarboxamide <=> IMP. IMP + H2O <=> 1-(5'-Phosphoribosyl)-5-formamido-4-imidazolecarboxamide (R01127, EC 3.5.4.10). Catalysed by phosphoribosylaminoimidazolecarboxamide formyltransferase / IMP cyclohydrolase: GXM21_06635, GXM21_12460.

Riboflavin biosynthesis, plants and bacteria, GTP => riboflavin/FMN/FAD (module M00125, partly present)
1. GTP <=> 2,5-Diamino-6-(5-phospho-D-ribosylamino)pyrimidin-4(3H)-one. GTP + 4 H2O <=> Formate + 2,5-Diamino-6-(5-phospho-D-ribosylamino)pyrimidin-4(3H)-one + 2 Orthophosphate (R00425, EC 3.5.4.25). Catalysed by 3,4-dihydroxy 2-butanone 4-phosphate synthase / GTP cyclohydrolase II: GXM21_03005.
2. 2,5-Diamino-6-(5-phospho-D-ribosylamino)pyrimidin-4(3H)-one <=> 5-Amino-6-(5'-phosphoribosylamino)uracil. 2,5-Diamino-6-(5-phospho-D-ribosylamino)pyrimidin-4(3H)-one + H2O <=> 5-Amino-6-(5'-phosphoribosylamino)uracil + Ammonia (R03459, EC 3.5.4.26). Catalysed by diaminohydroxyphosphoribosylaminopyrimidine deaminase / 5-amino-6-(5-phosphoribosylamino)uracil reductase: ribD (GXM21_02995).
3. 5-Amino-6-(5'-phosphoribosylamino)uracil <=> 5-Amino-6-(5'-phospho-D-ribitylamino)uracil. 5-Amino-6-(5'-phospho-D-ribitylamino)uracil + NADP+ <=> 5-Amino-6-(5'-phosphoribosylamino)uracil + NADPH + H+ (R03458, EC 1.1.1.193). Catalysed by diaminohydroxyphosphoribosylaminopyrimidine deaminase / 5-amino-6-(5-phosphoribosylamino)uracil reductase: ribD.
4. 5-Amino-6-(5'-phospho-D-ribitylamino)uracil <=> 5-Amino-6-(1-D-ribitylamino)uracil. Reaction R07280. No gene is listed for this step.
5. New starting compound: D-Ribulose 5-phosphate <=> L-3,4-Dihydroxybutan-2-one 4-phosphate. D-Ribulose 5-phosphate <=> L-3,4-Dihydroxybutan-2-one 4-phosphate + Formate (R07281, EC 4.1.99.12). Catalysed by 3,4-dihydroxy 2-butanone 4-phosphate synthase / GTP cyclohydrolase II: GXM21_03005.
6. 5-Amino-6-(1-D-ribitylamino)uracil + L-3,4-Dihydroxybutan-2-one 4-phosphate <=> 6,7-Dimethyl-8-(D-ribityl)lumazine. 5-Amino-6-(1-D-ribitylamino)uracil + L-3,4-Dihydroxybutan-2-one 4-phosphate <=> 6,7-Dimethyl-8-(D-ribityl)lumazine + 2 H2O + Orthophosphate (R04457, EC 2.5.1.78). Catalysed by 6,7-dimethyl-8-ribityllumazine synthase: GXM21_03010.
7. 6,7-Dimethyl-8-(D-ribityl)lumazine <=> Riboflavin. 2 6,7-Dimethyl-8-(D-ribityl)lumazine <=> Riboflavin + 5-Amino-6-(1-D-ribitylamino)uracil (R00066, EC 2.5.1.9). Catalysed by riboflavin synthase: GXM21_03000.
8. Riboflavin <=> FMN. ATP + Riboflavin <=> ADP + FMN (R00549, EC 2.7.1.26). Catalysed by riboflavin kinase / FMN adenylyltransferase: GXM21_01680.
9. FMN <=> FAD. ATP + FMN <=> Diphosphate + FAD (R00161, EC 2.7.7.2). Catalysed by riboflavin kinase / FMN adenylyltransferase: GXM21_01680.

KDO2-lipid A biosynthesis, Raetz pathway, LpxL-LpxM type (module M00060, partly present)
1. UDP-N-acetyl-alpha-D-glucosamine <=> UDP-3-O-(3-hydroxytetradecanoyl)-N-acetylglucosamine. (3R)-3-Hydroxytetradecanoyl-[acyl-carrier protein] + UDP-N-acetyl-alpha-D-glucosamine <=> Acyl-carrier protein + UDP-3-O-(3-hydroxytetradecanoyl)-N-acetylglucosamine (R04567, EC 2.3.1.129). Catalysed by UDP-N-acetylglucosamine acyltransferase: lpxA (GXM21_10545).
2. UDP-3-O-(3-hydroxytetradecanoyl)-N-acetylglucosamine <=> UDP-3-O-(3-hydroxytetradecanoyl)-D-glucosamine. UDP-3-O-(3-hydroxytetradecanoyl)-N-acetylglucosamine + H2O <=> UDP-3-O-(3-hydroxytetradecanoyl)-D-glucosamine + Acetate (R04587, EC 3.5.1.108). Catalysed by UDP-3-O-[3-hydroxymyristoyl] N-acetylglucosamine deacetylase: lpxC (GXM21_10555).
